One subsystem of 2702.459 (emmamglass/bacterialvaginosis_interactions), a genome-scale metabolic model of Gardnerella vaginalis: 10 reactions and 11 genes.
The model file names no subsystems; reactions are grouped by the subsystem or pathway that their identifiers have in BiGG, VMH, KEGG or MetaCyc, so a group may be only a fragment of its pathway.
The model names genes by KEGG entries, such as bsr:I33_1482. These are probably homologs, not this organism's own genes.

reaction | equation | compartment | EC | gene rule | PMID
L-O-Phosphoserine phosphohydrolase | phosphoserine + H2O => L-Serine + Phosphate | cytosol | 3.1.3.3 | bsr:I33_1482 or gvh:HMPREF9231_0776 | -
5,10-Methylenetetrahydrofolate:glycine hydroxymethyltransferase | L-Serine + Tetrahydrofolate <=> 5-10-Methylenetetrahydrofolate + H2O + Glycine | cytosol | 2.1.2.1 | emt:CPZ25_004365 | -
L-Serine Ammonia-Lyase | L-Serine => NH3 + Pyruvate | cytosol | 4.2.1.13, 4.3.1.17, 4.3.1.19 | gva:HMPREF0424_0569 | -
L-Serine Hydro-Lyase [Adding 1-C-(Indol-3-Yl)Glycerol 3-Phosphate; L-Tryptophan And Glyceraldehyde-3-Phosphate-Forming] | Indoleglycerol phosphate + L-Serine <=> H2O + L-Tryptophan + Glyceraldehyde3-phosphate | cytosol | 4.2.1.20 | - | -
ATP:L-homoserine O-phosphotransferase | L-Homoserine + ATP => ADP + H+ + O-Phospho-L-homoserine | cytosol | 2.7.1.39 | gvg:HMPREF0421_20316 | -
O-Phospho-L-homoserine phospho-lyase (adding water) | O-Phospho-L-homoserine + H2O => L-Threonine + Phosphate | cytosol | 4.2.3.1, 4.2.99.2 | gva:HMPREF0424_1019 | -
Aspartate Kinase | ATP + L-Aspartate <=> ADP + 4-Phospho-L-aspartate | cytosol | 2.7.2.4 | blo:BL0493 or gvg:HMPREF0421_20042 | -
Aspartate-Semialdehyde Dehydrogenase | 4-Phospho-L-aspartate + NADPH + H+ <=> L-Aspartate4-semialdehyde + NADP + Phosphate | cytosol | 1.2.1.11 | kci:CKCE_0405 or gva:HMPREF0424_0130 | -
Homoserine Dehydrogenase | NAD + L-Homoserine <=> NADH + H+ + L-Aspartate4-semialdehyde | cytosol | 1.1.1.3 | gva:HMPREF0424_1231 | -
Homoserine Dehydrogenase | NADP + L-Homoserine <=> NADPH + H+ + L-Aspartate4-semialdehyde | cytosol | 1.1.1.3 | gva:HMPREF0424_1231 | -

Genes: bsr:I33_1482, gvh:HMPREF9231_0776, kci:CKCE_0405, gva:HMPREF0424_0130, emt:CPZ25_004365, gva:HMPREF0424_1019, gvg:HMPREF0421_20316, blo:BL0493, gvg:HMPREF0421_20042, gva:HMPREF0424_0569, gva:HMPREF0424_1231

Subsystem: Glycine, serine and threonine metabolism